A KEGG organism pathway
Organism: Herbaspirillum seropedicae Z67 (Prokaryotes > Bacteria > Betaproteobacteria > Herbaspirillum)
Genes are placed on KEGG's reference pathway by orthology. The organism may not use every step.

## Reaction sequence 1 (genes listed for only part of it)
1) Pyruvate => (R)-2-Methylmalate. Reaction R07399. No gene is listed for this step.
2) (R)-2-Methylmalate <=> 2-Methylmaleate. (R)-2-Methylmalate <=> 2-Methylmaleate + H2O (R03896, EC 4.2.1.35). Catalysed by 3-isopropylmalate/(R)-2-methylmalate dehydratase large subunit: ACP92_16515; 3-isopropylmalate/(R)-2-methylmalate dehydratase small subunit: ACP92_16505.
3) 2-Methylmaleate <=> D-erythro-3-Methylmalate. 2-Methylmaleate + H2O <=> D-erythro-3-Methylmalate (R03898, EC 4.2.1.35). Catalysed by 3-isopropylmalate/(R)-2-methylmalate dehydratase large subunit: ACP92_16515; 3-isopropylmalate/(R)-2-methylmalate dehydratase small subunit: ACP92_16505.
4) D-erythro-3-Methylmalate <=> 2-Oxobutanoate. 2-Oxobutanoate + CO2 + NADH + H+ <=> D-erythro-3-Methylmalate + NAD+ (R00994, EC 1.1.1.85). Catalysed by 3-isopropylmalate dehydrogenase: ACP92_16500.

## Further reactions
Pyruvate => Parapyruvate. Parapyruvate <=> 2 Pyruvate (R00008, EC 4.1.3.17). Catalysed by 4-hydroxy-4-methyl-2-oxoglutarate aldolase: ACP92_22275, ACP92_22240.
Pyruvate => (S)-2-Acetolactate. (S)-2-Acetolactate + CO2 <=> 2 Pyruvate (R00226, EC 2.2.1.6). Catalysed by acetolactate synthase I/II/III large subunit: ACP92_08640, ACP92_19715; acetolactate synthase I/III small subunit: ACP92_08645.
Itaconate <=> Itaconyl-CoA. ATP + Itaconate + CoA <=> ADP + Orthophosphate + Itaconyl-CoA (R02404, EC 6.2.1.5). Catalysed by succinyl-CoA synthetase alpha subunit: ACP92_03285; succinyl-CoA synthetase beta subunit: sucC (ACP92_03280).
Itaconyl-CoA <=> Itaconate. Succinyl-CoA + Itaconate <=> Succinate + Itaconyl-CoA (R02407, EC 2.8.3.-). Catalysed by itaconate CoA-transferase: ACP92_14035.
(S)-2-Methylmalate <=> (3S)-Citramalyl-CoA. Succinyl-CoA + (S)-2-Methylmalate <=> Succinate + (3S)-Citramalyl-CoA (R03154, EC 2.8.3.22). Catalysed by itaconate CoA-transferase: ACP92_14035.

This pathway is C5-Branched dibasic acid metabolism - Herbaspirillum seropedicae Z67.
KEGG pathway hsz00660
Class: Metabolism > Carbohydrate metabolism
